SRR9220378.asm1 (Gibbons-Lab/2021_microbiome_course_data), a genome-scale metabolic model of an organism or community that the file does not name: subsystems with one or two reactions
The model file names no subsystems; reactions are grouped by the subsystem or pathway that their identifiers have in BiGG, VMH, KEGG or MetaCyc, so a group may be only a fragment of its pathway.

Pantothenate and CoA biosynthesis
1. 2-dehydropantoate formaldehyde-lyase (3-methyl-2-oxobutanoate-forming), EC 2.1.2.11, 4.1.2.12
   2-Dehydropantoate ⇌ 3-Methyl-2-oxobutanoate + Formaldehyde  (cytosol)

Benzoate degradation
1. 3-oxoadipyl-CoA thiolase, EC 2.3.1.16, 2.3.1.174
   CoA + 3-Oxoadipyl-CoA → Acetyl-CoA + Succinyl-CoA  (cytosol)
2. 4 carboxymuconolactone decarboxylase, EC 4.1.1.44
   4-Carboxymuconolactone + H+ → 5-Oxo-4,5-dihydrofuran-2-acetate + CO2  (cytosol)
   Genes: k141_16_152

Aminosugars metabolism
1. Phosphoacetylglucosamine mutase, EC 5.4.2.3
   N-Acetyl-D-glucosamine 6-phosphate ⇌ N-Acetyl-D-glucosamine 1-phosphate  (cytosol)
   Genes: k141_17_3

Riboflavin metabolism
1. Acid phosphatase (FMN), EC 3.1.3.102, 3.1.3.2
   FMN C17H19N4O9P + H2O → Phosphate + Riboflavin C17H20N4O6  (cytosol)
   Genes: k141_10_106 or k141_12_82
2. Diaminohydroxyphosphoribosylaminopyrimidine deaminase
   2 5 Diamino 6 hydroxy 4 5 phosphoribosylamino pyrimidine + H2O + H+ → 5-Amino-6-(5'-phosphoribosylamino)uracil + Ammonium  (cytosol)
   Genes: k141_12_54

Selenoamino acid metabolism
1. O3-Acetyl-L-serine acetate-lyase (adding hydrogen sulfide), cytosol, EC 2.5.1.47
   O-Acetyl-L-serine + Selenide → Acetate + Selenocysteine  (cytosol)
   Genes: k141_16_526
2. Selenocysteine lyase (nadph)
   NADPH + Selenocysteine → L-Alanine + NADP+ + Selenide  (cytosol)
   Genes: k141_16_255

Alternate Carbon, Butanediol Metabolism
1. Acetoin dehydrogenase
   R Acetoin + CoA + NAD+ → Acetaldehyde + Acetyl-CoA + H+ + NADH  (cytosol)
   Genes: k141_16_148

Nucleotides
1. Adenylate kinase (d form)
   DAMP + DATP ⇌ 2 DADP  (cytosol)
   Genes: k141_12_136

Coenzymes and prosthetic groups
1. 4 amino 5 hydroxymethyl 2 methylpyrimidine synthetase
   5-amino-1-(5-phospho-D-ribosyl)imidazole + H2O → 4-Amino-5-hydroxymethyl-2-methylpyrimidine + Glycolaldehyde + 0.5 O2 + Phosphate  (cytosol)
   Genes: k141_16_195

Amino acid metabolism: Cysteine and Methionine metabolism
1. O-aceytlhomoserine thiol lyase
   O Acetyl L homoserine + Hydrogen sulfide → Acetate + L-Homocysteine + H+  (cytosol)
   Genes: k141_12_50 or k141_16_390

IMP Biosynthesis
1. Phosphoribosylaminoimidazole carboxylase, EC 4.1.1.21
   5-amino-1-(5-phospho-D-ribosyl)imidazole + CO2 ⇌ 5-amino-1-(5-phospho-D-ribosyl)imidazole-4-carboxylate + H+  (cytosol)
   Genes: k141_16_493 or k141_16_494 or (k141_16_493 and k141_16_494)

Stickland Reaction
1. Branched-chain-amino-acid transaminase
   (S)-3-Methyl-2-oxopentanoate + L-Glutamate ⇌ 2-Oxoglutarate + L-Isoleucine  (cytosol)
   Genes: k141_16_222
2. D-alanine transaminase, EC 2.6.1.21
   2-Oxoglutarate + D-Alanine ⇌ D-Glutamate + Pyruvate  (cytosol)
   Genes: k141_6_10

Glycerolipid metabolism
1. Alcohol dehydrogenase  glycerol  NADP, EC 1.1.1.2, 1.1.1.21, 1.1.1.372, 1.1.1.72
   D-Glyceraldehyde + H+ + NADPH ⇌ Glycerol + NADP+  (cytosol)
   Genes: k141_10_94 or k141_12_159 or k141_12_70 or k141_17_108

Other Amino Acid Metabolism
1. Amidase, EC 3.5.1.4
   Acetamide + H2O → Acetate + Ammonium  (cytosol)
   Genes: k141_6_34
2. Choline dehydrogenase, EC 1.1.1.1
   Choline + NAD+ → Betaine aldehyde + H+ + NADH  (cytosol)
   Genes: k141_12_159 or k141_12_70

Phenylalanine, tyrosine and tryptophan biosynthesis
1. Anthranilate synthase 2, EC 4.1.3.27
   Chorismate + Ammonium → Anthranilate + H2O + H+ + Pyruvate  (cytosol)
   Genes: k141_15_141 or k141_16_80 or (k141_15_141 and k141_16_80)

Cofactor and Prosthetic Group Biosynthesis, Pantothenate and CoA Biosynthesis
1. ATP:pantetheine-4'-phosphate adenylyltransferase, EC 2.7.7.3
   ATP + H+ + Pantetheine 4'-phosphate → Dephospho-CoA + Diphosphate  (cytosol)
   Genes: k141_12_255

Alanine, aspartate and glutamate metabolism
1. Aspartate 4-decarboxylase, EC 4.1.1.12
   L-Aspartate + H+ → L-Alanine + CO2  (cytosol)
   Genes: k141_11_214

Cell Envelope Biosynthesis, Cellulose Metabolism
1. Beta glucosidase  periplasmic
   Cellobiose + H2O → 2 D-Glucose  (periplasm)
   Genes: k141_11_190

Other function
1. Choline dehydrogenase  FAD dependent, EC 1.1.99.1
   Choline + FAD → Betaine aldehyde + FADH2  (cytosol)
   Genes: k141_16_487

Carbon metabolism
1. MNXR26399
   Carbon monoxide + 2 Oxidized ferredoxin + H2O ⇌ CO2 + 2 Reduced ferredoxin + 2 H+  (cytosol)

Heavy Metal Tolerance
1. Copper  Cu2  transport out via proton antiport  periplasm
   Copper [cytosol] + H+ [periplasm] + Potassium [periplasm] → Copper [periplasm] + H+ [cytosol] + Potassium [cytosol]
   Genes: k141_11_94

Membrane bioenergetics
1. Menaquinol oxidase  71 protons
   2 H+ [cytosol] + Menaquinol 7 [cytosol] + 0.5 O2 [cytosol] → H2O [cytosol] + 2 H+ [extracellular space] + Menaquinone 7 [cytosol]
   Genes: k141_13_5

One carbon pool by folate
1. Dihydrofolate reductase (NAD+), EC 1.5.1.3
   7,8-Dihydrofolate + H+ + NADH → NAD+ + 5,6,7,8-Tetrahydrofolate  (cytosol)
   Genes: k141_12_84
2. Glycine cleavage complex, EC 2.1.2.10
   S Aminomethyldihydrolipoylprotein CH6NS2X + 5,6,7,8-Tetrahydrofolate → Dihydrolipolprotein H2S2X + 5,10-Methylenetetrahydrofolate + Ammonium  (cytosol)
   Genes: k141_17_46

Alternate Carbon and Nitrogen source, D Amino acids Metabolism
1. Methionine racemase
   L-Methionine ⇌ D-Methionine  (cytosol)

NAD Metabolism
1. Deamino-NAD+ nucleotidohydrolase, EC 3.6.1.22, 3.6.1.9
   Deamino-NAD+ + H2O → AMP + 2 H+ + Nicotinate D-ribonucleotide  (cytosol)
   Genes: k141_17_47
2. Nicotinate-mononucleotide adenylyltransferase, EC 6.3.5.1
   ATP + Deamino-NAD+ + L-Glutamine + H2O → AMP + L-Glutamate + H+ + NAD+ + Diphosphate  (cytosol)
   Genes: k141_10_104

Pyrimidine catabolism
1. Dihydrouracil dehydrogenase (NADP), EC 1.3.1.2
   5,6-dihydrouracil + NADP+ ⇌ H+ + NADPH + Uracil  (cytosol)
   Genes: k141_16_198 or (k141_15_122 and k141_16_198)

Methionine Salvage
1. Enolase-phosphatase E1, EC 3.1.3.77
   2,3-diketo-5-methylthio-1-phosphopentane + H2O → 1,2-Dihydroxy-5-(methylthio)pent-1-en-3-one + Phosphate  (cytosol)

Fatty Acid Degradation
1. Fatty acid  CoA ligase  tetradecanoate
   ATP + CoA + Tetradecanoate (n-C14:0) → AMP + Diphosphate + Tetradecanoyl-CoA (n-C14:0CoA)  (cytosol)
   Genes: k141_13_4 or k141_16_183 or k141_16_244 or k141_16_69 or k141_8_32
2. R hydroxy acyl CoA thioesterase  C40
   (R)-3-Hydroxybutyryl-CoA + H2O → (R)-3-Hydroxybutanoate + CoA + H+  (cytosol)
   Genes: k141_12_58

Cholesterol metabolism
1. Farnesyltranstransferase, EC 2.5.1.29
   Farnesyl diphosphate + Isopentenyl diphosphate → Geranylgeranyl diphosphate + Diphosphate  (cytosol)
   Genes: k141_11_145 or k141_14_4

Lysine degradation
1. GCDH
   Glutaryl-CoA mitochondria ⇌ Crotonoyl-CoA + CO2 + H+  (cytosol)
2. OGDE1
   2 Oxoadipate + Lipoamide + H+ → S-Glutaryldihydrolipoamide + CO2  (cytosol)

Glucan Metabolism
1. Glucan hydrolysis by beta-1,4- and beta-1,3 glucosidase
   Beta-1,3/1,4-glucan (Barley, n=4, Glc beta1->3,4 Glc) + 3 H2O → 4 D-Glucose  (cytosol)
   Genes: k141_11_186 or k141_11_190
2. Glucan hydrolysis by beta-1,4- and beta-1,3 glucosidase
   Beta-1,3/1,4-glucan (Barley, n=6, Glc beta1->3,4 Glc) + 5 H2O → 6 D-Glucose  (cytosol)
   Genes: k141_11_186 or k141_11_190

Glutathione metabolism
1. Glutathione peridoxase, EC 1.11.1.9
   2 Reduced glutathione + Hydrogen peroxide → Oxidized glutathione + 2 H2O  (cytosol)
   Genes: k141_8_32

Hydrogen production
1. Bidirectional [NiFe] Hydrogenase, EC 1.12.1.3, 1.12.1.5
   H+ + NADPH ⇌ Hydrogen + NADP+  (cytosol)

Sulfite metabolism
1. 3-Mercaptopyruvate:Cyanide Sulfurtransferase
   Mercaptopyruvate + Sulfite → Pyruvate + Thiosulfate  (cytosol)

Citrate cycle (TCA cycle)
1. Isocitrate dehydrogenase (NAD), EC 1.1.1.286, 1.1.1.41
   Isocitrate + NAD+ ⇌ 2-Oxoglutarate + CO2 + NADH  (cytosol)
   Genes: k141_17_43

Lipids
1. B-ketoacyl synthetase (n-C14:0), EC 2.3.1.41
   Acetyl-CoA + 17 H+ + 6 Malonyl CoA + 12 NADPH → 6 CO2 + 7 CoA + 5 H2O + 12 NADP+ + Tetradecanoate (n-C14:0)  (cytosol)
   Genes: k141_16_217

Fatty acid elongation
1. B-ketoacyl synthetase (palmitate, n-C16:0), EC 2.3.1.41, 2.3.1.85
   Acetyl-CoA + 20 H+ + 7 Malonyl CoA + 14 NADPH → 7 CO2 + 8 CoA + 6 H2O + Hexadecanoate (n-C16:0) + 14 NADP+  (cytosol)
   Genes: k141_16_217

L-alpha-aminoadipic acid (L-AAA) biosynthesis
1. R00457
   2-Oxoglutarate + L-Lysine ⇌ L 2 Aminoadipate 6 semialdehyde + L-Glutamate  (cytosol)

Laminarine Metabolism
1. Laminaribiase
   H2O + Laminaribiose → 2 D-Glucose  (cytosol)
   Genes: k141_11_186 or k141_11_190

Mannan Metabolism
1. Mannase
   H2O + Mannobiose (beta-1,4) → 2 D-Mannose  (cytosol)

Alternate Carbon
1. Manose epimerase
   D-Mannose ⇌ D-Glucose  (cytosol)
   Genes: k141_11_76

Terpenoid backbone biosynthesis
1. MECDPDH4E
   2-C-methyl-D-erythritol 2,4-cyclodiphosphate + Reduced ferredoxin + H+ ⇌ Oxidized ferredoxin + 1-hydroxy-2-methyl-2-(E)-butenyl 4-diphosphate + H2O  (cytosol)
   Genes: k141_11_148
2. 2C-methyl-D-erythritol 2,4 cyclodiphosphate dehydratase
   2-C-methyl-D-erythritol 2,4-cyclodiphosphate + NADPH → 1-hydroxy-2-methyl-2-(E)-butenyl 4-diphosphate + H2O + NADP+  (cytosol)
   Genes: k141_11_148

Cofactor and Prosthetic Group Biosynthesis, Terpenoid backbone biosynthesis
1. 2-C-methyl-D-erythritol 4-phosphate cytidylyltransferase
   2-C-methyl-D-erythritol 4-phosphate + CTP + H+ → 4-(cytidine 5'-diphospho)-2-C-methyl-D-erythritol + Diphosphate  (cytosol)
   Genes: k141_20_8

Sulfur metabolism
1. Metanesulfonate reductase  NADPH2, EC 1.8.2.2
   Methanethiol + 3 H2O + 3 NADP+ ⇌ 4 H+ + Methanesulfonate + 3 NADPH  (cytosol)
2. PAPSSH, EC 3.6.2.2
   2 H+ + Adenosine 3',5'-bisphosphate + Sulfate ⇌ H2O + 3'-Phosphoadenylyl sulfate  (cytosol)

Cofactor biosynthesis: Folate biosynthesis
1. 5, 10 methylenetetrahydrofolate reductase NADPH, EC 1.5.1.20
   2 H+ + 5,10-Methylenetetrahydrofolate + NADPH → 5-Methyltetrahydrofolate + NADP+  (cytosol)
   Genes: k141_16_205

Nicotinate and nicotinamide metabolism
1. NAPRTase (rev), EC 2.4.2.11
   H+ + Nicotinate + 5-Phospho-alpha-D-ribose 1-diphosphate ⇌ Nicotinate D-ribonucleotide + Diphosphate  (cytosol)
   Genes: k141_12_249
2. L-aspartate oxidase, EC 1.4.1.21
   L-Aspartate + NAD+ → 2 H+ + Iminoaspartate + NADH  (cytosol)

Channel-type facilitator
1. Nitrite transport, extracellular
   Nitrite [cytosol] ⇌ Nitrite [extracellular space]
2. Cation Diffusion Facilitator (Cdf) Tcdb:2.A.4.2.3
   Zinc [extracellular space] → Zinc [cytosol]
   Genes: k141_16_167

Other
1. Ammomnium proton dissociation
   H+ + Ammonia ⇌ Ammonium  (cytosol)
   Genes: none (spontaneous)

NO3 transport
1. Nitrate transport, extracellular
   Nitrate [extracellular space] ⇌ Nitrate [cytosol]

Biomass and maintenance functions
1. Nucleoside-triphosphatase (ATP), EC 3.6.1.15, 3.6.1.3, 3.6.1.5, 3.6.1.8, 3.6.3.1, 3.6.3.10, 3.6.3.11, 3.6.3.12, 3.6.3.14, 3.6.3.15, 3.6.3.16, 3.6.3.17, 3.6.3.18, 3.6.3.19, 3.6.3.2, 3.6.3.20, 3.6.3.21, 3.6.3.22, 3.6.3.23, 3.6.3.24, 3.6.3.25, 3.6.3.26, 3.6.3.27, 3.6.3.28, 3.6.3.29, 3.6.3.3, 3.6.3.30, 3.6.3.31, 3.6.3.32, 3.6.3.33, 3.6.3.34, 3.6.3.35, 3.6.3.36, 3.6.3.37, 3.6.3.38, 3.6.3.39, 3.6.3.4, 3.6.3.40, 3.6.3.41, 3.6.3.42, 3.6.3.43, 3.6.3.44, 3.6.3.46, 3.6.3.47, 3.6.3.48, 3.6.3.49, 3.6.3.5, 3.6.3.50, 3.6.3.51, 3.6.3.52, 3.6.3.53, 3.6.3.54, 3.6.3.6, 3.6.3.7, 3.6.3.8, 3.6.3.9, 3.6.4.1, 3.6.4.10, 3.6.4.11, 3.6.4.12, 3.6.4.13, 3.6.4.2, 3.6.4.3, 3.6.4.4, 3.6.4.5, 3.6.4.6, 3.6.4.7, 3.6.4.8, 3.6.4.9
   ATP + H2O → ADP + H+ + Phosphate  (cytosol)
   Genes: k141_19_23
2. ATP maintenance requirement, EC 3.6.1.15, 3.6.1.3, 3.6.1.5
   ATP + H2O → ADP + H+ + Phosphate  (cytosol)

Nitrite metabolism
1. NTRARz
   Nitrate + Reduced thioredoxin → H2O + Nitrite + Oxidized thioredoxin  (cytosol)
   Genes: k141_8_32

Ubiquinone and other terpenoid-quinone biosynthesis
1. R05611
   All-trans-Heptaprenyl diphosphate + Isopentenyl diphosphate → All-trans-Octaprenyl diphosphate + Diphosphate  (cytosol)

ORN transport
1. Ornithine transport via ABC system, EC 3.6.3.21
   ATP [cytosol] + H2O [cytosol] + Ornithine [extracellular space] → ADP [cytosol] + H+ [cytosol] + Ornithine [cytosol] + Phosphate [cytosol]
   Genes: k141_16_510

TCA cycle
1. Pyruvate carboxylase, EC 6.4.1.1
   ATP + Bicarbonate + Pyruvate → ADP + H+ + Oxaloacetate + Phosphate  (cytosol)
   Genes: k141_12_223
2. Pyruvate dehydrogenase (dihydrolipoamide dehydrogenase) reversible, EC 1.8.1.4
   Dihydrolipoamide + NAD+ → H+ + Lipoamide + NADH  (cytosol)
   Genes: k141_10_57 or k141_8_31

Glycolysis
1. PDH2
   CoA + FMN C17H19N4O9P + H+ + Pyruvate → Acetyl-CoA + CO2 + Reduced FMN  (cytosol)

Vitamin B6 metabolism
1. Pyridoxamine-pyruvic transaminase
   Pyridoxamine + Pyruvate ⇌ L-Alanine + Pyridoxal  (cytosol)
2. Pyridoxine:NADP+ 4-oxidoreductase, EC 1.1.1.65
   H+ + NADPH + Pyridoxal → NADP+ + Pyridoxine  (cytosol)
   Genes: k141_12_253

Phenylalanine metabolism
1. Phenethylamine oxidase, EC 1.4.3.21, 1.4.3.22, 1.4.3.4, 1.4.3.6
   H2O + O2 + Phenethylamine → Hydrogen peroxide + Ammonium + Phenylacetaldehyde  (cytosol)

Aromatic Compounds Degradation, Phenylacetyl CoA Catabolom
1. PhenylethylalcoholPQQ oxidoreductase
   Phenylethyl alcohol + Pyrroloquinoline-quinone + H+ → Phenylacetaldehyde + Reduced pyrroloquinoline-quinone  (periplasm)

Pyruvate metabolism/TCA Reactions
1. Phosphoenolpyruvate carboxylase
   Bicarbonate + Phosphoenolpyruvate → Oxaloacetate + Phosphate  (cytosol)
   Genes: k141_15_154

Calvin cycle/Pentose phosphate pathway
1. Phosphoketolase (fructose-6-phosphate utilizing)
   D-Fructose 6-phosphate + Phosphate → Acetyl phosphate + D-Erythrose 4-phosphate + H2O  (cytosol)
   Genes: k141_16_283

Propanoate metabolism
1. Propionyl-CoA carboxylase, EC 6.4.1.3
   ATP + Bicarbonate + Propanoyl-CoA → ADP + H+ + (S)-Methylmalonyl-CoA + Phosphate  (cytosol)
   Genes: k141_12_222 or (k141_12_222 and k141_12_223)

Inorganic polyphosphates metabolism
1. Polyphosphate utilization  GDP dependent
   47 GDP + Polyphosphate 50 → 47 GTP + Inorganic triphosphate  (cytosol)
   Genes: k141_15_42
2. Polyphosphate kinase  PolyP synthesis
   47 ATP + Inorganic triphosphate ⇌ 47 ADP + Polyphosphate 50  (cytosol)
   Genes: k141_15_42

CoA Biosynthesis
1. 4'-Phosphopantothenate:L-cysteine ligase, EC 6.3.2.5
   D-4'-Phosphopantothenate + ATP + L-Cysteine → N-((R)-4-Phosphopantothenoyl)-L-cysteine + AMP + H+ + Diphosphate  (cytosol)
   Genes: k141_16_532

Translation
1. Pseudouridylate synthase
   Alpha-D-Ribose 5-phosphate + Uracil → H2O + Pseudouridine 5 phosphate  (cytosol)
   Genes: k141_11_114 or k141_12_4

Raffinose Metabolism
1. Raffinose hydrolyzing enzyme, EC 3.2.1.26
   H2O + Raffinose → D-Fructose + Melibiose  (cytosol)
   Genes: k141_11_141

Alternate Carbon source
1. Raffinose hydrolase, EC 3.2.1.26
   H2O + Raffinose → D-Fructose + Melibiose  (periplasm)
   Genes: k141_11_141

Oxidoreduction of electron transfer metabolites
1. Succinyl-coA reductase (NADPH), EC 1.2.1.76
   H+ + NADPH + Succinyl-CoA ⇌ CoA + NADP+ + Succinic semialdehyde  (cytosol)
   Genes: k141_12_159

MAL transport
1. SUCMALt
   L-Malate [cytosol] + Succinate [extracellular space] ⇌ L-Malate [extracellular space] + Succinate [cytosol]

Phosphate and sulfur
1. Sulfite reductase  NADPH2, EC 1.8.1.2
   3 H2O + Hydrogen sulfide + 3 NADP+ ⇌ 5 H+ + 3 NADPH + Sulfite  (cytosol)

Thiamin Biosynthesis
1. THZSN
   L-Cysteine + 1-deoxy-D-xylulose + L-Tyrosine → 4-Hydroxy-benzyl alcohol + 4-Methyl-5-(2-hydroxyethyl)-thiazole + CO2 + H2O + 2 H+ + Ammonium + Pyruvate  (cytosol)
   Genes: k141_15_89

Tryptophan metabolism
1. Tryptophan transaminase, EC 2.6.1.27
   2-Oxoglutarate + L-Tryptophan ⇌ L-Glutamate + Indolepyruvate  (cytosol)
   Genes: k141_11_214 or k141_12_232 or k141_12_283 or k141_16_505

Aminosugar metabolism
1. UDP-N-acetylglucosamine 4-epimerase, EC 5.1.3.2, 5.1.3.7
   UDP-N-acetyl-D-glucosamine ⇌ UDP-N-acetyl-D-galactosamine  (cytosol)
   Genes: k141_12_81

Peptidoglycan Metabolism
1. UDP-N-acetylglucosamine-N-acetylmuramyl-(pentapeptide)pyrophosphoryl-undecaprenol N-acetylglucosamine transferase, EC 2.4.1.227
   Undecaprenyl-diphospho-N-acetylmuramoyl-L-alanyl-gamma-D-glutamyl-L-lysyl-D-alanyl-D-alanine + UDP-N-acetyl-D-glucosamine → H+ + Undecaprenyl-diphospho-N-acetylmuramoyl-(N-acetylglucosamine)-L-alanyl-gamma-D-glutamyl-L-lysyl-D-alanyl-D-alanine + UDP  (cytosol)
   Genes: k141_11_79